L-lysine biosynthesis III in an organism or community that the file does not name
Subsystem of BV (cumbof/muODE), a genome-scale metabolic model of an organism or community that the file does not name. It holds 8 reactions and 6 genes.

1. meso-2,6-diaminoheptanedioate carboxy-lyase (L-lysine-forming) (rxn00313_c0), EC 4.1.1.20
   H+ + meso-2,6-Diaminopimelate -> CO2 + L-Lysine  (cytosol)
   Genes: CP000139_1_3885
   KEGG R00451; MetaNetX MNXR97141

2. ATP:L-aspartate 4-phosphotransferase (rxn00337_c0), EC 2.7.2.4
   ATP + L-Aspartate <-> ADP + 4-Phospho-L-aspartate  (cytosol)
   Genes: CP000139_1_2069 or CP000139_1_3884
   KEGG R00480; MetaNetX MNXR96085

3. L-Aspartate-4-semialdehyde:NADP+ oxidoreductase (phosphorylating) (rxn01643_c0), EC 1.2.1.11
   Phosphate + NADP + L-Aspartate4-semialdehyde <-> H+ + NADPH + 4-Phospho-L-aspartate  (cytosol)
   Genes: CP000139_1_212
   KEGG R02291; MetaNetX MNXR96039

4. L-Aspartate-4-semialdehyde hydro-lyase (adding pyruvate and cyclizing) (rxn01644_c0), EC 4.3.3.7
   Pyruvate + L-Aspartate4-semialdehyde -> H+ + H2O + (2S,4S)-4-Hydroxy-2,3,4,5-tetrahydrodipicolinate  (cytosol)
   Genes: CP000139_1_3337

5. 2,3,4,5-Tetrahydrodipicolinate:NAD+ oxidoreductase (rxn02928_c0), EC 1.17.1.8
   H+ + NADH + (2S,4S)-4-Hydroxy-2,3,4,5-tetrahydrodipicolinate -> H2O + NAD + tetrahydrodipicolinate  (cytosol)

6. 2,3,4,5-Tetrahydrodipicolinate:NADP+ oxidoreductase (rxn02929_c0), EC 1.17.1.8
   H+ + NADPH + (2S,4S)-4-Hydroxy-2,3,4,5-tetrahydrodipicolinate -> H2O + NADP + tetrahydrodipicolinate  (cytosol)

7. meso-2,6-diaminoheptanedioate:NADP+ oxidoreductase (deaminating) (rxn01991_c0), EC 1.4.1.16
   H2O + NADP + meso-2,6-Diaminopimelate <-> H+ + NADPH + NH3 + L-2-Amino-6-oxopimelate  (cytosol)
   Genes: CP000139_1_1688
   KEGG R02755; MetaNetX MNXR107706

8. rxn03012 (rxn03012_c0), EC 3.5.99.-
   L-2-Amino-6-oxopimelate -> H+ + H2O + tetrahydrodipicolinate  (cytosol)
   KEGG R04336; MetaNetX MNXR108820

Genes: CP000139_1_3885, CP000139_1_2069, CP000139_1_3884, CP000139_1_212, CP000139_1_3337, CP000139_1_1688